AGORA2 Cutibacterium acnes HL086PA1: Pyrimidine catabolism
Organism: Cutibacterium acnes HL086PA1
16 reactions and 17 genes.

- 2-Deoxy-5-hydroxymethylcytidine-5-diphosphate + ATP <=> 2-Deoxy-5-hydroxymethylcytidine-5-triphosphate + ADP in the cytosol. ATP:2-deoxy-5-hydroxymethylcytidine-5-diphosphate phosphotransferase, encoded by WP_002515614.1.
- dCMP + H2O + H+ => dUMP + Ammonium in the cytosol. dCMP deaminase irreversible, encoded by HMPREF9591_RS01330.
- dUMP + H2O => Deoxyuridine + phosphate in the cytosol. 5-Nucleotidase (dUMP) (EC 3.1.3.5, 3.1.3.89), encoded by HMPREF9591_RS06480 or HMPREF9591_RS06475. Rhea 29358; KEGG R02102; MetaNetX MNXR102028.
- dCTP + 2 H2O => dUMP + Ammonium + Diphosphate in the cytosol. dCTP aminohydrolase (dUMP-forming), encoded by WP_002514731.1 or HMPREF9591_RS00300. MetaNetX MNXR93919.
- (S)-dihydroorotate + NAD+ => H+ + NADH + Orotate in the cytosol. NAD dependent dihydoorotic acid dehydrogenase, encoded by 765093.3.1727_10.peg or 765093.3.1728_11.peg.
- dUTP + H2O => dUMP + H+ + Diphosphate in the cytosol. DUTP Diphosphatase (EC 3.6.1.-, 3.6.1.23, 3.6.1.9), encoded by (HMPREF9591_RS03195 or WP_002517815.1) or (WP_002516473.1 or HMPREF9591_RS05800). Rhea 10251; KEGG R02100; MetaNetX MNXR97822.
- dCMP + H2O => Deoxycytidine + phosphate in the cytosol. 5-Nucleotidase (dCMP) (EC 3.1.3.5, 3.1.3.89), encoded by HMPREF9591_RS06475 or HMPREF9591_RS06480. Rhea 29366; KEGG R01664; MetaNetX MNXR102033.
- Deoxycytidine + H2O + H+ => Deoxyuridine + Ammonium in the cytosol. Deoxycytidine Deaminase (EC 3.5.4.5), encoded by (WP_002514731.1 or HMPREF9591_RS00300) or HMPREF9591_RS00355. Rhea 13436; KEGG R02485; MetaNetX MNXR97207.
- CMP + H2O => Cytidine + phosphate in the cytosol. 5-Nucleotidase (CMP) (EC 3.1.3.5, 3.1.3.91), encoded by HMPREF9591_RS06480 or HMPREF9591_RS06475. Rhea 29370; KEGG R00511; MetaNetX MNXR102034.
- Cytidine + H2O + H+ => Ammonium + Uridine in the cytosol. Cytidine Deaminase (EC 3.5.4.5), encoded by (WP_002514731.1 or HMPREF9591_RS00300) or HMPREF9591_RS00355. Rhea 16072; KEGG R01878; MetaNetX MNXR97039.
- dTMP + H2O => phosphate + Thymidine in the cytosol. 5-Nucleotidase (dTMP) (EC 3.1.3.35, 3.1.3.5, 3.1.3.89), encoded by HMPREF9591_RS06475 or HMPREF9591_RS06480. Rhea 11083; KEGG R01569; MetaNetX MNXR102035.
- phosphate + Thymidine <=> 2-Deoxy-D-ribose 1-phosphate + Thymine in the cytosol. Thymidine Phosphorylase (EC 2.4.2.2, 2.4.2.4), encoded by WP_002516498.1 or HMPREF9591_RS01675. KEGG R01570; MetaNetX MNXR104887.
- H+ + NADH + Thymine => 5,6-dihydrothymine + NAD+ in the cytosol. 5, 6-Dihydrothymine:NAD+ Oxidoreductase (EC 1.3.1.1), encoded by WP_011183816.1. KEGG R01414; MetaNetX MNXR105323.
- H2O + P1,P4-Bis(5-uridyl) tetraphosphate; UppppU <=> 2 H+ + UMP + UTP in the cytosol. P1,P4-Bis(5-nucleosyl)-tetraphosphate nucleotidohydrolase (EC 3.6.1.17), encoded by HMPREF9591_RS01635. MetaNetX MNXR73713.
- H2O + UMP => phosphate + Uridine in the cytosol. 5-Nucleotidase (UMP) (EC 3.1.3.5), encoded by HMPREF9591_RS06480 or HMPREF9591_RS06475. Rhea 29362; KEGG R00963; MetaNetX MNXR102032.
- 5,6-dihydrouracil + NAD+ => H+ + NADH + uracil in the cytosol. 5, 6-Dihydrouracil:NAD+ Oxidoreductase (EC 1.3.1.1), encoded by WP_011183816.1. MetaNetX MNXR5810.

Genes: WP_002515614.1, WP_002514731.1, HMPREF9591_RS00300, HMPREF9591_RS00355, HMPREF9591_RS01330, 765093.3.1727_10.peg, 765093.3.1728_11.peg, HMPREF9591_RS03195, WP_002517815.1, WP_002516473.1, HMPREF9591_RS05800, HMPREF9591_RS06480, HMPREF9591_RS06475, WP_002516498.1, HMPREF9591_RS01675, HMPREF9591_RS01635, WP_011183816.1